AGORA2 Salmonella enterica subsp enterica serovar Agona str 69 H 06: Vitamin B6 metabolism
Organism: Salmonella enterica subsp enterica serovar Agona str 69 H 06
15 reactions and 22 genes.

reaction | equation | compartment | EC | gene rule | PMID
E4PD: Erythrose 4-phosphate dehydrogenase | D-Erythrose 4-phosphate + H2O + NAD+ <-> 4-Phospho-D-erythronate + 2 H+ + NADH | cytosol | 1.2.1.72 | (SA69_RS09335 or SA69_RS18530) or (WP_000218338.1 or SA69_RS07405) | -
PERD: Erythronate 4-phosphate (4per) dehydrogenase | 4-Phospho-D-erythronate + NAD+ <-> H+ + NADH + 2-Oxo-3-hydroxy-4-phosphobutanoate | cytosol | 1.1.1.290 | 1265633.3.2974_3.peg | -
OHPBAT: O-Phospho-4-hydroxy-L-threonine:2-oxoglutarate aminotransferase | L-glutamate + 2-Oxo-3-hydroxy-4-phosphobutanoate <-> 2-Oxoglutarate + O-Phospho-4-hydroxy-L-threonine | cytosol | 2.6.1.52 | 1265633.3.1202.peg | -
4HTHRS: 4-Hydroxy-L-threonine synthase | H2O + O-Phospho-4-hydroxy-L-threonine -> 4-Hydroxy-L-threonine + phosphate | cytosol | 4.2.3.1 | SA69_RS23685 or WP_000781110.1 | -
PHTHRDH: NAD-dependent threonine 4-phosphate dehydrogenase | NAD+ + O-Phospho-4-hydroxy-L-threonine <-> 2-Amino-3-oxo-4-phosphonooxybutyrate + H+ + NADH | cytosol | 1.1.1.262 | 1265633.3.143_6.peg | -
AMOPBHL: 4-hydroxythreonine-4-phosphate dehydrogenase | 2-Amino-3-oxo-4-phosphonooxybutyrate + H+ -> 3-Amino-2-oxopropyl phosphate + CO2 | cytosol | 1.1.1.262 | WP_000448751.1 or SA69_RS07830 or SA69_RS15995 | -
PDX5PSYN: pyridoxine 5-phosphate synthase | 3-Amino-2-oxopropyl phosphate + 1-deoxy-D-xylulose 5-phosphate -> 2 H2O + H+ + Pyridoxine 5-phosphate + phosphate | cytosol | 2.6.99.2 | 1265633.3.2944.peg | -
PDX5PO: Pyridoxine 5-Phosphate Oxidase | O2 + Pyridoxine 5-phosphate -> Hydrogen peroxide + Pyridoxal 5-phosphate | cytosol | 1.4.3.5 | 1265633.3.307.peg | -
PYDXPP: Pyridoxal 5-Phosphate Phosphatase | H2O + Pyridoxal 5-phosphate -> phosphate + Pyridoxal | cytosol | 3.1.3.74 | 1265633.3.3049_16.peg | -
PYDXK: Pyridoxal Kinase | ATP + Pyridoxal -> ADP + H+ + Pyridoxal 5-phosphate | cytosol | 2.7.1.35 | 1265633.3.2841_11.peg or 1265633.3.309_11.peg | -
PDX5PO2: pyridoxine 5-phosphate oxidase (anaerboic | NAD+ + Pyridoxine 5-phosphate -> H+ + NADH + Pyridoxal 5-phosphate | cytosol | 1.4.3.5 | - | -
POTOR: 4-(phosphonooxy)threonine:NAD oxidoreductase | NAD+ + O-Phospho-4-hydroxy-L-threonine <-> 3-Amino-2-oxopropyl phosphate + CO2 + NADH | cytosol | - | SA69_RS15995 or SA69_RS07830 or WP_000448751.1 | -
PYDAMK: Pyridoxamine Kinase | ATP + Pyridoxamine -> ADP + H+ + Pyridoxamine 5-phosphate | cytosol | 2.7.1.35 | (SA69_RS08530 or SA69_RS19850) or (WP_000241685.1 or SA69_RS23680) | -
PYAM5POr: Pyridoxamine 5-Phosphate Oxidase | H2O + O2 + Pyridoxamine 5-phosphate -> Hydrogen peroxide + Ammonium + Pyridoxal 5-phosphate | cytosol | 1.4.3.5 | SA69_RS08520 | -
PYDXNK: Pyridoxine Kinase | ATP + Pyridoxine -> ADP + H+ + Pyridoxine 5-phosphate | cytosol | 2.7.1.35 | (SA69_RS19850 or SA69_RS08530) or (WP_000241685.1 or SA69_RS23680) | -

Genes: SA69_RS23685, WP_000781110.1, WP_000448751.1, SA69_RS07830, SA69_RS15995, SA69_RS09335, SA69_RS18530, WP_000218338.1, SA69_RS07405, 1265633.3.1202.peg, 1265633.3.307.peg, 1265633.3.2944.peg, 1265633.3.2974_3.peg, 1265633.3.143_6.peg, SA69_RS08520, SA69_RS08530, SA69_RS19850, WP_000241685.1, SA69_RS23680, 1265633.3.2841_11.peg, 1265633.3.309_11.peg, 1265633.3.3049_16.peg